Valine, leucine, and isoleucine metabolism in Lactobacillus amylovorus 30SC
Subsystem of EMBL GEMs Lactobacillus amylovorus 30SC, a genome-scale metabolic model of Lactobacillus amylovorus 30SC. It holds 5 reactions and 1 gene.
The model file names no subsystems; reactions are grouped by the subsystem or pathway that their identifiers have in BiGG, VMH, KEGG or MetaCyc, so a group may be only a fragment of its pathway.

reaction | equation | compartment | EC | gene rule | PMID
VALDHr: Valine dehydrogenase | H2O + NAD+ + L-Valine <=> 3-Methyl-2-oxobutanoate + H+ + NADH + Ammonium | cytosol | 1.4.1.23, 1.4.1.9 | - | -
VALTA: Valine transaminase | 2-Oxoglutarate + L-Valine <=> 3-Methyl-2-oxobutanoate + L-Glutamate | cytosol | 2.6.1.6 | WP_013438209.1 | -
ILETA: Isoleucine transaminase | 2-Oxoglutarate + L-Isoleucine <=> (S)-3-Methyl-2-oxopentanoate + L-Glutamate | cytosol | 2.6.1.42 | WP_013438209.1 | -
LEUTA: Leucine transaminase | 2-Oxoglutarate + L-Leucine <=> 4-Methyl-2-oxopentanoate + L-Glutamate | cytosol | 2.6.1.67 | WP_013438209.1 | -
LEUTAi: Leucine transaminase (irreversible) | 4-Methyl-2-oxopentanoate + L-Glutamate => 2-Oxoglutarate + L-Leucine | cytosol | 2.6.1.67 | - | -